One subsystem of GCA_025147325.1 (dienerlab/2026_strain_course), a genome-scale metabolic model of an organism or community that the file does not name: 6 reactions and 1 gene.

reaction | equation | compartment | EC | gene rule | PMID
GTP 7,8-8,9-dihydrolase | H2O + GTP → 2 H+ + Formate + 7,8-Dihydroneopterin 3'-triphosphate | cytosol | 3.5.4.16 | CP102262_1_1250 | -
formamidopyrimidine nucleoside triphosphate amidohydrolase | H2O + Formamidopyrimidine nucleoside triphosphate ⇌ H+ + Formate + 2,5-Diaminopyrimidine nucleoside triphosphate | cytosol | 3.5.4.16 | CP102262_1_1250 | -
2,5-Diaminopyrimidine nucleoside triphosphate mutase | 2,5-Diaminopyrimidine nucleoside triphosphate ⇌ 2,5-Diamino-6-(5'-triphosphoryl-3',4'-trihydroxy-2'-oxopentyl)- amino-4-oxopyrimidine | cytosol | 3.5.4.16 | CP102262_1_1250 | -
2-Amino-4-hydroxy-6-(erythro-1,2,3-trihydroxypropyl) dihydropteridine triphosphate hydrolase | 2,5-Diamino-6-(5'-triphosphoryl-3',4'-trihydroxy-2'-oxopentyl)- amino-4-oxopyrimidine → H2O + 7,8-Dihydroneopterin 3'-triphosphate | cytosol | 3.5.4.16 | CP102262_1_1250 | -
GTP 8,9-hydrolase | H2O + GTP → H+ + Formamidopyrimidine nucleoside triphosphate | cytosol | 3.5.4.16 | CP102262_1_1250 | -
2-amino-4-hydroxy-6-(D-erythro-1,2,3-trihydroxypropyl)-7,8-dihydropteridine glycolaldehyde-lyase | Dihydroneopterin → Glycolaldehyde + 6-hydroxymethyl dihydropterin | cytosol | 4.1.2.25 | - | -

Subsystem: 6-hydroxymethyl-dihydropterin diphosphate biosynthesis I